46867.0 (lanl/friendlyNets): Starch and sucrose metabolism
Organism: Clostridium chauvoei
6 reactions and 7 genes.
The model file names no subsystems; reactions are grouped by the subsystem or pathway that their identifiers have in BiGG, VMH, KEGG or MetaCyc, so a group may be only a fragment of its pathway.

reaction | equation | compartment | EC | gene rule | PMID
rxn00022_c0: maltose glucohydrolase | Maltose + H2O -> 2 D-Glucose | cytosol | 3.2.1.20 | BTM20_RS10940 | -
rxn08127_c0: Amylomaltase (maltotetraose) | Maltose + Maltotetraose <-> D-Glucose + Maltopentaose | cytosol | 2.4.1.25, 2.4.1.8, 3.2.1.20 | WP_079481556.1 | -
rxn01132_c0: Maltose:phosphate 1-beta-D-glucosyltransferase | Phosphate + Maltose <-> beta-D-Glucose 1-phosphate + D-Glucose | cytosol | 2.4.1.8 | BTM20_RS01580 or WP_207651170.1 | -
rxn08128_c0: Amylomaltase (maltopentaose) | Maltose + Maltopentaose <-> Maltohexaose + D-Glucose | cytosol | 2.4.1.25, 2.4.1.8, 3.2.1.20 | WP_079481556.1 | -
rxn08126_c0: Amylomaltase (maltotriose) | Maltose + Amylotriose <-> D-Glucose + Maltotetraose | cytosol | 2.4.1.25, 2.4.1.8, 3.2.1.20 | WP_079481556.1 | -
rxn00695_c0: ATP:alpha-D-glucose-1-phosphate adenylyltransferase | ATP + Glucose-1-phosphate -> ADPglucose + PPi | cytosol | 2.7.7.27 | (BTM20_RS01585 or BTM20_RS01685) and (glgD or glgD) | -

Genes: BTM20_RS10940, WP_079481556.1, BTM20_RS01585, BTM20_RS01685, glgD, BTM20_RS01580, WP_207651170.1